A KEGG organism pathway
Organism: Mycobacterium lepraemurium (Prokaryotes > Bacteria > Actinomycetota > Mycobacterium) (part 4 of 7)
Genes are placed on KEGG's reference pathway by orthology. The organism may not use every step.

Reaction sequence 50:
6) New starting compound: Dimethylbenzimidazole <=> N1-(5-Phospho-alpha-D-ribosyl)-5,6-dimethylbenzimidazole. Nicotinate D-ribonucleotide + Dimethylbenzimidazole <=> Nicotinate + N1-(5-Phospho-alpha-D-ribosyl)-5,6-dimethylbenzimidazole + H+ (R04148, EC 2.4.2.21). Catalysed by nicotinate-nucleotide--dimethylbenzimidazole phosphoribosyltransferase: MLM_1972.
7) N1-(5-Phospho-alpha-D-ribosyl)-5,6-dimethylbenzimidazole <=> alpha-Ribazole. N1-(5-Phospho-alpha-D-ribosyl)-5,6-dimethylbenzimidazole + H2O <=> alpha-Ribazole + Orthophosphate (R04594, EC 3.1.3.73). Catalysed by ribonuclease H / adenosylcobalamin/alpha-ribazole phosphatase: MLM_1939.
8) Adenosine-GDP-cobinamide + alpha-Ribazole <=> Cobamide coenzyme. Cobamide coenzyme + GMP <=> Adenosine-GDP-cobinamide + alpha-Ribazole (R05223, EC 2.7.8.26). Catalysed by adenosylcobinamide-GDP ribazoletransferase: MLM_1971.

Reaction sequence 51 (genes listed for only part of it):
1) GTP <=> 2,5-Diamino-6-(5-phospho-D-ribosylamino)pyrimidin-4(3H)-one. GTP + 4 H2O <=> Formate + 2,5-Diamino-6-(5-phospho-D-ribosylamino)pyrimidin-4(3H)-one + 2 Orthophosphate (R00425, EC 3.5.4.25). Catalysed by 3,4-dihydroxy 2-butanone 4-phosphate synthase / GTP cyclohydrolase II: MLM_1721.
2) 2,5-Diamino-6-(5-phospho-D-ribosylamino)pyrimidin-4(3H)-one <=> 5-Amino-6-(5'-phosphoribosylamino)uracil. 2,5-Diamino-6-(5-phospho-D-ribosylamino)pyrimidin-4(3H)-one + H2O <=> 5-Amino-6-(5'-phosphoribosylamino)uracil + Ammonia (R03459, EC 3.5.4.26). Catalysed by diaminohydroxyphosphoribosylaminopyrimidine deaminase / 5-amino-6-(5-phosphoribosylamino)uracil reductase: MLM_1717.
3) 5-Amino-6-(5'-phosphoribosylamino)uracil <=> 5-Amino-6-(5'-phospho-D-ribitylamino)uracil. 5-Amino-6-(5'-phospho-D-ribitylamino)uracil + NADP+ <=> 5-Amino-6-(5'-phosphoribosylamino)uracil + NADPH + H+ (R03458, EC 1.1.1.193). Catalysed by diaminohydroxyphosphoribosylaminopyrimidine deaminase / 5-amino-6-(5-phosphoribosylamino)uracil reductase: MLM_1717.
4) 5-Amino-6-(5'-phospho-D-ribitylamino)uracil <=> 5-Amino-6-(1-D-ribitylamino)uracil. Reaction R07280. No gene is listed for this step.
5) New starting compound: D-Ribulose 5-phosphate <=> L-3,4-Dihydroxybutan-2-one 4-phosphate. D-Ribulose 5-phosphate <=> L-3,4-Dihydroxybutan-2-one 4-phosphate + Formate (R07281, EC 4.1.99.12). Catalysed by 3,4-dihydroxy 2-butanone 4-phosphate synthase / GTP cyclohydrolase II: MLM_1721.
6) 5-Amino-6-(1-D-ribitylamino)uracil + L-3,4-Dihydroxybutan-2-one 4-phosphate <=> 6,7-Dimethyl-8-(D-ribityl)lumazine. 5-Amino-6-(1-D-ribitylamino)uracil + L-3,4-Dihydroxybutan-2-one 4-phosphate <=> 6,7-Dimethyl-8-(D-ribityl)lumazine + 2 H2O + Orthophosphate (R04457, EC 2.5.1.78). Catalysed by 6,7-dimethyl-8-ribityllumazine synthase: MLM_1722.
7) 6,7-Dimethyl-8-(D-ribityl)lumazine <=> Riboflavin. 2 6,7-Dimethyl-8-(D-ribityl)lumazine <=> Riboflavin + 5-Amino-6-(1-D-ribitylamino)uracil (R00066, EC 2.5.1.9). Catalysed by riboflavin synthase: MLM_1720.
8) Riboflavin <=> FMN. ATP + Riboflavin <=> ADP + FMN (R00549, EC 2.7.1.26). Catalysed by riboflavin kinase / FMN adenylyltransferase: MLM_1424.
9) FMN <=> FAD. ATP + FMN <=> Diphosphate + FAD (R00161, EC 2.7.7.2). Catalysed by riboflavin kinase / FMN adenylyltransferase: MLM_1424.

Reaction sequence 52 (genes listed for only part of it):
1) Chorismate <=> Isochorismate (R01717, EC 5.4.4.2). Catalysed by isochorismate synthase: MLM_3324.
2) Isochorismate <=> 2-Succinyl-5-enolpyruvyl-6-hydroxy-3-cyclohexene-1-carboxylate. Isochorismate + 2-Oxoglutarate <=> 2-Succinyl-5-enolpyruvyl-6-hydroxy-3-cyclohexene-1-carboxylate + CO2 (R08165, EC 2.2.1.9). Catalysed by 2-succinyl-5-enolpyruvyl-6-hydroxy-3-cyclohexene-1-carboxylate synthase: MLM_3753.
3) 2-Succinyl-5-enolpyruvyl-6-hydroxy-3-cyclohexene-1-carboxylate <=> (1R,6R)-6-Hydroxy-2-succinylcyclohexa-2,4-diene-1-carboxylate. Reaction R08166. No gene is listed for this step.
4) (1R,6R)-6-Hydroxy-2-succinylcyclohexa-2,4-diene-1-carboxylate <=> 2-Succinylbenzoate. 2-Succinylbenzoate + H2O <=> (1R,6R)-6-Hydroxy-2-succinylcyclohexa-2,4-diene-1-carboxylate (R04031, EC 4.2.1.113). Catalysed by o-succinylbenzoate synthase: MLM_3755.
5) 2-Succinylbenzoate <=> 2-Succinylbenzoyl-CoA. ATP + 2-Succinylbenzoate + CoA <=> AMP + Diphosphate + 2-Succinylbenzoyl-CoA (R04030, EC 6.2.1.26). Catalysed by o-succinylbenzoate---CoA ligase: MLM_3768.
6) 2-Succinylbenzoyl-CoA <=> 1,4-Dihydroxy-2-naphthoyl-CoA. 2-Succinylbenzoyl-CoA <=> 1,4-Dihydroxy-2-naphthoyl-CoA + H2O (R07263, EC 4.1.3.36). Catalysed by naphthoate synthase: MLM_3762.
7) 1,4-Dihydroxy-2-naphthoyl-CoA <=> 1,4-Dihydroxy-2-naphthoate. 1,4-Dihydroxy-2-naphthoyl-CoA + H2O <=> 1,4-Dihydroxy-2-naphthoate + CoA (R07262, EC 3.1.2.28). Catalysed by 1,4-dihydroxy-2-naphthoyl-CoA hydrolase: MLM_2306.
8) 1,4-Dihydroxy-2-naphthoate + all-trans-Polyprenyl diphosphate <=> Demethylmenaquinol. all-trans-Polyprenyl diphosphate + 1,4-Dihydroxy-2-naphthoate <=> Demethylmenaquinol + Diphosphate + CO2 (R10757, EC 2.5.1.74). Catalysed by 1,4-dihydroxy-2-naphthoate polyprenyltransferase: MLM_3776.
9) Demethylmenaquinol <=> Menaquinol. Demethylmenaquinol + S-Adenosyl-L-methionine <=> Menaquinol + S-Adenosyl-L-homocysteine (R09736, EC 2.1.1.163). Catalysed by demethylmenaquinone methyltransferase / 2-methoxy-6-polyprenyl-1,4-benzoquinol methylase: MLM_3749.

Reaction sequence 53 (genes listed for only part of it):
1) Oxaloacetate + Propanoyl-CoA <=> 2-Methylcitrate. 2-Methylcitrate + CoA <=> Propanoyl-CoA + Oxaloacetate + H2O (R00931, EC 2.3.3.5). Catalysed by 2-methylcitrate synthase: MLM_0570.
2) 2-Methylcitrate <=> 2-Methyl-trans-aconitate. Reaction R11263. No gene is listed for this step.
3) 2-Methyl-trans-aconitate <=> (Z)-But-2-ene-1,2,3-tricarboxylate. Reaction R11264. No gene is listed for this step.
  Alternative to steps 2-3: 2-Methylcitrate <=> (Z)-But-2-ene-1,2,3-tricarboxylate. 2-Methylcitrate <=> (Z)-But-2-ene-1,2,3-tricarboxylate + H2O (R04424, EC 4.2.1.79). Catalysed by 2-methylcitrate dehydratase: MLM_0572.
4) (Z)-But-2-ene-1,2,3-tricarboxylate <=> (2S,3R)-3-Hydroxybutane-1,2,3-tricarboxylate. (2S,3R)-3-Hydroxybutane-1,2,3-tricarboxylate <=> (Z)-But-2-ene-1,2,3-tricarboxylate + H2O (R04425, EC 4.2.1.99). Catalysed by aconitate hydratase A / 2-methylisocitrate dehydratase: MLM_1772.
5) (2S,3R)-3-Hydroxybutane-1,2,3-tricarboxylate <=> Succinate. (2S,3R)-3-Hydroxybutane-1,2,3-tricarboxylate <=> Pyruvate + Succinate (R00409, EC 4.1.3.30). Catalysed by isocitrate/methylisocitrate lyase: MLM_3847; methylisocitrate lyase: MLM_0571.
6) Succinate <=> Fumarate. Reaction R02164 (MLM_0471, MLM_3457, MLM_0470, MLM_3458), as in step 8 of reaction sequence 46.
7) Fumarate <=> (S)-Malate. Reaction R01082 (MLM_1169), as in step 9 of reaction sequence 46.
8) (S)-Malate <=> Oxaloacetate. Reaction R00342 (MLM_1306), as in step 6 of reaction sequence 19. Alternatively: Reaction R00361 (MLM_2937), as in step 10 of reaction sequence 46.

Reaction sequence 54 (genes listed for only part of it):
1) Phosphoenolpyruvate + D-Erythrose 4-phosphate <=> 2-Dehydro-3-deoxy-D-arabino-heptonate 7-phosphate. Phosphoenolpyruvate + D-Erythrose 4-phosphate + H2O <=> 2-Dehydro-3-deoxy-D-arabino-heptonate 7-phosphate + Orthophosphate (R01826, EC 2.5.1.54). Catalysed by 3-deoxy-7-phosphoheptulonate synthase: MLM_2005, MLM_2685.
2) 2-Dehydro-3-deoxy-D-arabino-heptonate 7-phosphate <=> 3-Dehydroquinate. 2-Dehydro-3-deoxy-D-arabino-heptonate 7-phosphate <=> 3-Dehydroquinate + Orthophosphate (R03083, EC 4.2.3.4). Catalysed by 3-dehydroquinate synthase: MLM_1679.
3) 3-Dehydroquinate <=> 3-Dehydroshikimate. 3-Dehydroquinate <=> 3-Dehydroshikimate + H2O (R03084, EC 4.2.1.10). Catalysed by 3-dehydroquinate dehydratase II: MLM_1680.
4) 3-Dehydroshikimate <=> Shikimate. Reaction R02413. No gene is listed for this step.
5) Shikimate <=> Shikimate 3-phosphate. ATP + Shikimate <=> ADP + Shikimate 3-phosphate (R02412, EC 2.7.1.71). Catalysed by shikimate kinase: MLM_1678.
6) Shikimate 3-phosphate <=> 5-O-(1-Carboxyvinyl)-3-phosphoshikimate. Phosphoenolpyruvate + Shikimate 3-phosphate <=> Orthophosphate + 5-O-(1-Carboxyvinyl)-3-phosphoshikimate (R03460, EC 2.5.1.19). Catalysed by 3-phosphoshikimate 1-carboxyvinyltransferase: MLM_3342A.
7) 5-O-(1-Carboxyvinyl)-3-phosphoshikimate <=> Chorismate. 5-O-(1-Carboxyvinyl)-3-phosphoshikimate <=> Chorismate + Orthophosphate (R01714, EC 4.2.3.5). Catalysed by chorismate synthase: MLM_1677.

Reaction sequence 55:
1) Chorismate <=> Anthranilate. Chorismate + Ammonia <=> Anthranilate + Pyruvate + H2O (R00985, EC 4.1.3.27). Catalysed by anthranilate synthase component I: MLM_2543. Alternatively: Chorismate + L-Glutamine <=> Anthranilate + Pyruvate + L-Glutamate (R00986, EC 4.1.3.27). Catalysed by anthranilate synthase component I: MLM_2543.
2) Anthranilate <=> N-(5-Phospho-D-ribosyl)anthranilate. N-(5-Phospho-D-ribosyl)anthranilate + Diphosphate <=> Anthranilate + 5-Phospho-alpha-D-ribose 1-diphosphate (R01073, EC 2.4.2.18). Catalysed by anthranilate phosphoribosyltransferase: MLM_1990A.
3) N-(5-Phospho-D-ribosyl)anthranilate <=> 1-(2-Carboxyphenylamino)-1-deoxy-D-ribulose 5-phosphate (R03509, EC 5.3.1.24). Catalysed by phosphoribosyl isomerase A: MLM_2549.
4) 1-(2-Carboxyphenylamino)-1-deoxy-D-ribulose 5-phosphate <=> Indoleglycerol phosphate. 1-(2-Carboxyphenylamino)-1-deoxy-D-ribulose 5-phosphate <=> Indoleglycerol phosphate + CO2 + H2O (R03508, EC 4.1.1.48). Catalysed by indole-3-glycerol phosphate synthase: MLM_2541.
5) Indoleglycerol phosphate <=> L-Tryptophan. L-Serine + Indoleglycerol phosphate <=> L-Tryptophan + D-Glyceraldehyde 3-phosphate + H2O (R02722, EC 4.2.1.20). Catalysed by tryptophan synthase alpha chain: MLM_2539; tryptophan synthase beta chain: MLM_2540.

Reaction sequence 56:
1) L-Glutamine <=> Carbamoyl phosphate. Reaction R00575 (MLM_1700, MLM_1699), as in step 2 of reaction sequence 20.
2) Carbamoyl phosphate <=> N-Carbamoyl-L-aspartate. Carbamoyl phosphate + L-Aspartate <=> Orthophosphate + N-Carbamoyl-L-aspartate (R01397, EC 2.1.3.2). Catalysed by aspartate carbamoyltransferase catalytic subunit: MLM_1696.
3) N-Carbamoyl-L-aspartate <=> (S)-Dihydroorotate. (S)-Dihydroorotate + H2O <=> N-Carbamoyl-L-aspartate (R01993, EC 3.5.2.3). Catalysed by dihydroorotase: MLM_1697.
4) (S)-Dihydroorotate <=> Orotate. (S)-Dihydroorotate + Quinone <=> Orotate + Hydroquinone (R01868, EC 1.3.5.2). Catalysed by dihydroorotate dehydrogenase: MLM_2244.
5) Orotate + 5-Phospho-alpha-D-ribose 1-diphosphate <=> Orotidine 5'-phosphate. Orotidine 5'-phosphate + Diphosphate <=> Orotate + 5-Phospho-alpha-D-ribose 1-diphosphate (R01870, EC 2.4.2.10). Catalysed by orotate phosphoribosyltransferase: MLM_3953.
6) Orotidine 5'-phosphate <=> UMP. Orotidine 5'-phosphate <=> UMP + CO2 (R00965, EC 4.1.1.23). Catalysed by orotidine-5'-phosphate decarboxylase: MLM_1701.

Reaction sequence 57:
1) 5-Amino-6-(1-D-ribitylamino)uracil <=> 5-Amino-5-(4-hydroxybenzyl)-6-(D-ribitylimino)-5,6-dihydrouracil. 5-Amino-6-(1-D-ribitylamino)uracil + L-Tyrosine + S-Adenosyl-L-methionine <=> 5-Amino-5-(4-hydroxybenzyl)-6-(D-ribitylimino)-5,6-dihydrouracil + Iminoglycine + L-Methionine + 5'-Deoxyadenosine (R12161, EC 2.5.1.147). Catalysed by FO synthase: MLM_1243.
2) 5-Amino-5-(4-hydroxybenzyl)-6-(D-ribitylimino)-5,6-dihydrouracil <=> 7,8-Didemethyl-8-hydroxy-5-deazariboflavin. 5-Amino-5-(4-hydroxybenzyl)-6-(D-ribitylimino)-5,6-dihydrouracil + S-Adenosyl-L-methionine <=> 7,8-Didemethyl-8-hydroxy-5-deazariboflavin + Ammonia + L-Methionine + 5'-Deoxyadenosine (R12162, EC 4.3.1.32). Catalysed by FO synthase: MLM_1243.
3) New starting compound: (2S)-2-Phospholactate <=> (2S)-Lactyl-2-diphospho-5'-guanosine. (2S)-2-Phospholactate + GTP <=> (2S)-Lactyl-2-diphospho-5'-guanosine + Diphosphate (R09397, EC 2.7.7.68). Catalysed by 2-phospho-L-lactate/phosphoenolpyruvate guanylyltransferase: MLM_3043.
4) (2S)-Lactyl-2-diphospho-5'-guanosine + 7,8-Didemethyl-8-hydroxy-5-deazariboflavin <=> Coenzyme F420-0. 7,8-Didemethyl-8-hydroxy-5-deazariboflavin + (2S)-Lactyl-2-diphospho-5'-guanosine <=> Coenzyme F420-0 + GMP (R09398, EC 2.7.8.28). Catalysed by LPPG:FO 2-phospho-L-lactate transferase: MLM_3383.
5) Coenzyme F420-0 <=> Coenzyme F420-1. Coenzyme F420-0 + GTP + L-Glutamate <=> Coenzyme F420-1 + GDP + Orthophosphate (R09399, EC 6.3.2.31). Catalysed by dehydro coenzyme F420 reductase / coenzyme F420-0:L-glutamate ligase / coenzyme F420-1:gamma-L-glutamate ligase: MLM_3384.
6) Coenzyme F420-1 <=> Coenzyme F420. Coenzyme F420-1 + GTP + L-Glutamate <=> Coenzyme F420 + GDP + Orthophosphate (R09400, EC 6.3.2.34). Catalysed by dehydro coenzyme F420 reductase / coenzyme F420-0:L-glutamate ligase / coenzyme F420-1:gamma-L-glutamate ligase: MLM_3384.

Reaction sequence 58 (genes listed for only part of it):
1) Sulfur-carrier protein <=> Adenylyl-[sulfur-carrier protein]. Reaction R07459. No gene is listed for this step.
2) Adenylyl-[sulfur-carrier protein] <=> Thiocarboxy-[sulfur-carrier protein]. Reaction R07461. No gene is listed for this step.
3) New starting compound: Glycine <=> Iminoglycine. Glycine + Oxygen <=> Iminoglycine + Hydrogen peroxide (R07463, EC 1.4.3.19). Catalysed by glycine oxidase: MLM_3911.
4) 1-Deoxy-D-xylulose 5-phosphate + Iminoglycine + Thiocarboxy-[sulfur-carrier protein] <=> 2-[(2R,5Z)-2-Carboxy-4-methylthiazol-5(2H)-ylidene]ethyl phosphate. 1-Deoxy-D-xylulose 5-phosphate + Iminoglycine + Thiocarboxy-[sulfur-carrier protein] <=> 2-[(2R,5Z)-2-Carboxy-4-methylthiazol-5(2H)-ylidene]ethyl phosphate + Sulfur-carrier protein + 2 H2O (R10247, EC 2.8.1.10). Catalysed by thiazole synthase: MLM_3909.
5) 2-[(2R,5Z)-2-Carboxy-4-methylthiazol-5(2H)-ylidene]ethyl phosphate <=> 2-(2-Carboxy-4-methylthiazol-5-yl)ethyl phosphate. Reaction R09977. No gene is listed for this step.
6) New starting compound: Aminoimidazole ribotide <=> 4-Amino-2-methyl-5-(phosphooxymethyl)pyrimidine. Aminoimidazole ribotide + S-Adenosyl-L-methionine <=> 4-Amino-2-methyl-5-(phosphooxymethyl)pyrimidine + 5'-Deoxyadenosine + L-Methionine + Formate + CO (R03472, EC 4.1.99.17). Catalysed by phosphomethylpyrimidine synthase: MLM_3895.
7) 4-Amino-2-methyl-5-(phosphooxymethyl)pyrimidine <=> 4-Amino-5-hydroxymethyl-2-methylpyrimidine diphosphate. ATP + 4-Amino-2-methyl-5-(phosphooxymethyl)pyrimidine <=> ADP + 4-Amino-5-hydroxymethyl-2-methylpyrimidine diphosphate (R04509, EC 2.7.4.7). Catalysed by hydroxymethylpyrimidine/phosphomethylpyrimidine kinase: MLM_3896.
8) 4-Amino-5-hydroxymethyl-2-methylpyrimidine diphosphate + 2-(2-Carboxy-4-methylthiazol-5-yl)ethyl phosphate <=> Thiamin monophosphate. 4-Amino-5-hydroxymethyl-2-methylpyrimidine diphosphate + 2-(2-Carboxy-4-methylthiazol-5-yl)ethyl phosphate <=> Thiamin monophosphate + Diphosphate + CO2 (R10712, EC 2.5.1.3). Catalysed by thiamine-phosphate pyrophosphorylase: MLM_3912.
9) Thiamin monophosphate <=> Thiamin diphosphate. ATP + Thiamin monophosphate <=> ADP + Thiamin diphosphate (R00617, EC 2.7.4.16). Catalysed by thiamine-monophosphate kinase: MLM_3039.

Reaction sequence 59 (genes listed for only part of it):
1) D-Glucose 1-phosphate <=> ADP-glucose. Reaction R00948 (MLM_1282), as in step 3 of reaction sequence 36.
2) ADP-glucose <=> Amylose. Reaction R02421. No gene is listed for this step.
3) Amylose <=> Starch. Reaction R02110 (MLM_2908, MLM_3101), as in step 5 of reaction sequence 36.
4) Starch <=> Maltodextrin. Starch + n H2O <=> (n+1) Maltodextrin (R11261, EC 3.2.1.68). Catalysed by isoamylase: MLM_2575.
5) Maltodextrin <=> 1-alpha-D-[(1->4)-alpha-D-Glucosyl](n-1)-alpha-D-glucopyranoside (R01824, EC 5.4.99.15). Catalysed by (1->4)-alpha-D-glucan 1-alpha-D-glucosylmutase: MLM_2576.
6) 1-alpha-D-[(1->4)-alpha-D-Glucosyl](n-1)-alpha-D-glucopyranoside <=> alpha,alpha-Trehalose. 1-alpha-D-[(1->4)-alpha-D-Glucosyl](n-1)-alpha-D-glucopyranoside + H2O <=> alpha,alpha-Trehalose + Maltodextrin (R11256, EC 3.2.1.141). Catalysed by maltooligosyltrehalose trehalohydrolase: MLM_2577.

Reaction sequence 60 (genes listed for only part of it):
1) L-Leucine <=> 4-Methyl-2-oxopentanoate. L-Leucine + 2-Oxoglutarate <=> 4-Methyl-2-oxopentanoate + L-Glutamate (R01090, EC 2.6.1.42). Catalysed by branched-chain amino acid aminotransferase: MLM_1970.
2) 4-Methyl-2-oxopentanoate + Enzyme N6-(lipoyl)lysine => [Dihydrolipoyllysine-residue (2-methylpropanoyl)transferase] S-(3-methylbutanoyl)dihydrolipoyllysine. Reaction R07601 then R07602. No gene is listed for this step.
3) [Dihydrolipoyllysine-residue (2-methylpropanoyl)transferase] S-(3-methylbutanoyl)dihydrolipoyllysine <=> 3-Methylbutanoyl-CoA + Enzyme N6-(dihydrolipoyl)lysine. 3-Methylbutanoyl-CoA + Enzyme N6-(dihydrolipoyl)lysine <=> CoA + [Dihydrolipoyllysine-residue (2-methylpropanoyl)transferase] S-(3-methylbutanoyl)dihydrolipoyllysine (R04097, EC 2.3.1.168). Catalysed by 2-oxoisovalerate dehydrogenase E2 component (dihydrolipoyl transacylase): MLM_2825A.
4) Enzyme N6-(dihydrolipoyl)lysine <=> Enzyme N6-(lipoyl)lysine. Reaction R07618. No gene is listed for this step.
5) From the product of step 3: 3-Methylbutanoyl-CoA <=> 3-Methylcrotonyl-CoA. 3-Methylbutanoyl-CoA + FAD <=> 3-Methylcrotonyl-CoA + FADH2 (R04095, EC 1.3.8.7). Catalysed by acyl-CoA dehydrogenase: MLM_0332, MLM_3154, MLM_3220.
6) 3-Methylcrotonyl-CoA <=> 3-Methylglutaconyl-CoA. Reaction R04138. No gene is listed for this step.
7) 3-Methylglutaconyl-CoA <=> (S)-3-Hydroxy-3-methylglutaryl-CoA. Reaction R02085. No gene is listed for this step.
8) (S)-3-Hydroxy-3-methylglutaryl-CoA <=> Acetoacetate. (S)-3-Hydroxy-3-methylglutaryl-CoA <=> Acetyl-CoA + Acetoacetate (R01360, EC 4.1.3.4). Catalysed by hydroxymethylglutaryl-CoA lyase: MLM_3224.

Reaction sequence 61 (genes listed for only part of it):
1) GTP <=> (8S)-3',8-Cyclo-7,8-dihydroguanosine 5'-triphosphate. GTP + S-Adenosyl-L-methionine + Reduced acceptor <=> (8S)-3',8-Cyclo-7,8-dihydroguanosine 5'-triphosphate + 5'-Deoxyadenosine + L-Methionine + Acceptor (R09394, EC 4.1.99.22). Catalysed by GTP 3',8-cyclase: MLM_0953.
2) (8S)-3',8-Cyclo-7,8-dihydroguanosine 5'-triphosphate <=> Precursor Z. (8S)-3',8-Cyclo-7,8-dihydroguanosine 5'-triphosphate + H2O <=> Precursor Z + Diphosphate (R11372, EC 4.6.1.17). Catalysed by cyclic pyranopterin monophosphate synthase: MLM_0948.
3) Precursor Z <=> Molybdopterin. Precursor Z + 2 Thiocarboxy-[sulfur-carrier protein] <=> Molybdopterin + 2 Sulfur-carrier protein (R09395, EC 2.8.1.12). Catalysed by molybdopterin synthase catalytic subunit: MLM_0950.
4) Molybdopterin <=> Adenylated molybdopterin. Reaction R09726. No gene is listed for this step.
5) Adenylated molybdopterin <=> Molybdoenzyme molybdenum cofactor. Adenylated molybdopterin + Molybdate <=> Molybdoenzyme molybdenum cofactor + AMP + H2O (R09735, EC 2.10.1.1). Catalysed by molybdopterin molybdotransferase: MLM_1057, MLM_3881.

Reaction sequence 62:
1) Chorismate <=> Prephenate (R01715, EC 5.4.99.5). Catalysed by chorismate mutase: MLM_1020.
2) Prephenate <=> Phenylpyruvate. Prephenate <=> Phenylpyruvate + H2O + CO2 (R01373, EC 4.2.1.51). Catalysed by prephenate dehydratase: MLM_0131.
3) Phenylpyruvate <=> L-Phenylalanine. L-Phenylalanine + 2-Oxoglutarate <=> Phenylpyruvate + L-Glutamate (R00694, EC 2.6.1.9). Catalysed by histidinol-phosphate aminotransferase: MLM_1936, MLM_2552, MLM_4001.

Reaction sequence 63:
1) Chorismate <=> Prephenate. Reaction R01715 (MLM_1020), as in step 1 of reaction sequence 62.
2) Prephenate <=> 3-(4-Hydroxyphenyl)pyruvate. Prephenate + NAD+ <=> 3-(4-Hydroxyphenyl)pyruvate + CO2 + NADH + H+ (R01728, EC 1.3.1.12). Catalysed by prephenate dehydrogenase: MLM_0553.
3) 3-(4-Hydroxyphenyl)pyruvate <=> L-Tyrosine. L-Tyrosine + 2-Oxoglutarate <=> 3-(4-Hydroxyphenyl)pyruvate + L-Glutamate (R00734, EC 2.6.1.9). Catalysed by histidinol-phosphate aminotransferase: MLM_1936, MLM_2552, MLM_4001.

Reaction sequence 64 (genes listed for only part of it):
1) L-Methionine <=> S-Adenosyl-L-methionine. Orthophosphate + Diphosphate + S-Adenosyl-L-methionine <=> ATP + L-Methionine + H2O (R00177, EC 2.5.1.6). Catalysed by S-adenosylmethionine synthetase: MLM_1707.
2) S-Adenosyl-L-methionine <=> S-Adenosyl-L-homocysteine. Reaction R04858. No gene is listed for this step.
3) S-Adenosyl-L-homocysteine <=> L-Homocysteine. S-Adenosyl-L-homocysteine + H2O <=> Adenosine + L-Homocysteine (R00192, EC 3.13.2.1). Catalysed by adenosylhomocysteinase: MLM_3371.
4) L-Serine + L-Homocysteine <=> L-Cystathionine. L-Serine + L-Homocysteine <=> L-Cystathionine + H2O (R01290, EC 4.2.1.22). Catalysed by cystathionine beta-synthase: MLM_1148.

Reaction sequence 65 (genes listed for only part of it):
1) Tetrahydrofolate <=> 5,10-Methylenetetrahydrofolate. 5,10-Methylenetetrahydrofolate + Glycine + H2O <=> Tetrahydrofolate + L-Serine (R00945, EC 2.1.2.1). Catalysed by glycine hydroxymethyltransferase: MLM_1163.
2) 5,10-Methylenetetrahydrofolate <=> 5,10-Methenyltetrahydrofolate. 5,10-Methylenetetrahydrofolate + NADP+ <=> 5,10-Methenyltetrahydrofolate + NADPH (R01220, EC 1.5.1.5). Catalysed by methylenetetrahydrofolate dehydrogenase (NADP+) / methenyltetrahydrofolate cyclohydrolase: MLM_3481.
3) 5,10-Methenyltetrahydrofolate <=> 10-Formyltetrahydrofolate. 5,10-Methenyltetrahydrofolate + H2O <=> 10-Formyltetrahydrofolate + H+ (R01655, EC 3.5.4.9). Catalysed by methylenetetrahydrofolate dehydrogenase (NADP+) / methenyltetrahydrofolate cyclohydrolase: MLM_3481.
4) 10-Formyltetrahydrofolate <=> Tetrahydrofolate. Reaction R00943. No gene is listed for this step.

Reaction sequence 66 (genes listed for only part of it):
1) Pyruvate <=> (R)-2-Methylmalate. Reaction R07399. No gene is listed for this step.
2) (R)-2-Methylmalate <=> 2-Methylmaleate. (R)-2-Methylmalate <=> 2-Methylmaleate + H2O (R03896, EC 4.2.1.35). Catalysed by 3-isopropylmalate/(R)-2-methylmalate dehydratase large subunit: MLM_3048; 3-isopropylmalate/(R)-2-methylmalate dehydratase small subunit: MLM_3047.
3) 2-Methylmaleate <=> D-erythro-3-Methylmalate. 2-Methylmaleate + H2O <=> D-erythro-3-Methylmalate (R03898, EC 4.2.1.35). Catalysed by 3-isopropylmalate/(R)-2-methylmalate dehydratase large subunit: MLM_3048; 3-isopropylmalate/(R)-2-methylmalate dehydratase small subunit: MLM_3047.
4) D-erythro-3-Methylmalate <=> 2-Oxobutanoate. 2-Oxobutanoate + CO2 + NADH + H+ <=> D-erythro-3-Methylmalate + NAD+ (R00994, EC 1.1.1.85). Catalysed by 3-isopropylmalate dehydrogenase: MLM_3054.

Reaction sequence 67 (genes listed for only part of it):
1) Glycine + Lipoylprotein <=> [Protein]-S8-aminomethyldihydrolipoyllysine + CO2 (R03425, EC 1.4.4.2). Catalysed by glycine cleavage system P protein (glycine dehydrogenase): MLM_2321.
2) [Protein]-S8-aminomethyldihydrolipoyllysine + Tetrahydrofolate <=> Dihydrolipoylprotein + 5,10-Methylenetetrahydrofolate + Ammonia (R04125, EC 2.1.2.10). Catalysed by glycine cleavage system T protein (aminomethyltransferase): MLM_1969.
3) Dihydrolipoylprotein <=> Lipoylprotein. Reaction R03815. No gene is listed for this step.
4) From the substrate of step 2: Glycine + Tetrahydrofolate <=> Ammonia + 5,10-Methylenetetrahydrofolate. Glycine + Tetrahydrofolate + NAD+ <=> 5,10-Methylenetetrahydrofolate + Ammonia + CO2 + NADH + H+ (R01221, EC 1.4.1.27). Catalysed by glycine cleavage system P protein (glycine dehydrogenase): MLM_2321; glycine cleavage system T protein (aminomethyltransferase): MLM_1969; glycine cleavage system H protein: MLM_2326.

Reaction sequence 68 (genes listed for only part of it):
1) 5-(2-Hydroxyethyl)-4-methylthiazole <=> 4-Methyl-5-(2-phosphooxyethyl)thiazole. Reaction R04448. No gene is listed for this step.
2) New starting compound: 4-Amino-5-hydroxymethyl-2-methylpyrimidine <=> 4-Amino-2-methyl-5-(phosphooxymethyl)pyrimidine. ATP + 4-Amino-5-hydroxymethyl-2-methylpyrimidine <=> ADP + 4-Amino-2-methyl-5-(phosphooxymethyl)pyrimidine (R03471, EC 2.7.1.49). Catalysed by hydroxymethylpyrimidine/phosphomethylpyrimidine kinase: MLM_3896.
3) 4-Amino-2-methyl-5-(phosphooxymethyl)pyrimidine <=> 4-Amino-5-hydroxymethyl-2-methylpyrimidine diphosphate. Reaction R04509 (MLM_3896), as in step 7 of reaction sequence 58.
4) 4-Amino-5-hydroxymethyl-2-methylpyrimidine diphosphate + 4-Methyl-5-(2-phosphooxyethyl)thiazole <=> Thiamin monophosphate. 4-Amino-5-hydroxymethyl-2-methylpyrimidine diphosphate + 4-Methyl-5-(2-phosphooxyethyl)thiazole <=> Diphosphate + Thiamin monophosphate (R03223, EC 2.5.1.3). Catalysed by thiamine-phosphate pyrophosphorylase: MLM_3912.

Reaction sequence 69 (genes listed for only part of it):
1) Putrescine <=> N-Acetylputrescine. Reaction R01156. No gene is listed for this step.
2) N-Acetylputrescine <=> N4-Acetylaminobutanal. N-Acetylputrescine + H2O + Oxygen <=> N4-Acetylaminobutanal + Ammonia + Hydrogen peroxide (R04025, EC 1.4.3.4). Catalysed by monoamine oxidase: MLM_3257.
3) N4-Acetylaminobutanal <=> 4-Acetamidobutanoate. N4-Acetylaminobutanal + NAD+ + H2O <=> 4-Acetamidobutanoate + NADH + H+ (R05050, EC 1.2.1.3). Catalysed by aldehyde dehydrogenase (NAD+): MLM_0329, MLM_0436, MLM_1258.
4) 4-Acetamidobutanoate <=> 4-Aminobutanoate. Reaction R01987. No gene is listed for this step.

Reaction sequence 70 (genes listed for only part of it):
1) Nitrate <=> Nitrite. Nitrite + Acceptor + H2O <=> Nitrate + Reduced acceptor (R00798, EC 1.7.99.-). Catalysed by nitrate reductase / nitrite oxidoreductase, alpha subunit: MLM_1234; nitrate reductase / nitrite oxidoreductase, beta subunit: MLM_1235; nitrate reductase gamma subunit: MLM_1237. Alternatively: Nitrate + Hydroquinone <=> Nitrite + Quinone + H2O (R09497, EC 1.7.5.1). Catalysed by nitrate reductase / nitrite oxidoreductase, alpha subunit: MLM_1234; nitrate reductase / nitrite oxidoreductase, beta subunit: MLM_1235; nitrate reductase gamma subunit: MLM_1237.
2) Nitrite <=> Ammonia. Reaction R00787 or R05712. No gene is listed for this step.

Reaction sequence 71:
1) Starch <=> D-Glucose 1-phosphate. Starch + Orthophosphate <=> Amylose + D-Glucose 1-phosphate (R02111, EC 2.4.1.1). Catalysed by glycogen phosphorylase: MLM_2906; 4-alpha-glucanotransferase: MLM_2364.
2) D-Glucose 1-phosphate <=> D-Glucose 6-phosphate (R08639, EC 5.4.2.2). Catalysed by phosphoglucomutase: MLM_3176.

Further reactions:
  (25R)-3alpha,7alpha,12alpha-Trihydroxy-5beta-cholestan-26-oyl-CoA <=> (25S)-3alpha,7alpha,12alpha-Trihydroxy-5beta-cholestan-26-oyl-CoA (R08734, EC 5.1.99.4). Catalysed by alpha-methylacyl-CoA racemase: MLM_1215.
  (25R)-3alpha,7alpha-Dihydroxy-5beta-cholestanoyl-CoA <=> (25S)-3alpha,7alpha-Dihydroxy-5beta-cholestanoyl-CoA (R08739, EC 5.1.99.4). Catalysed by alpha-methylacyl-CoA racemase: MLM_1215.
  3-Hydroxypropionyl-CoA <=> Propenoyl-CoA. 3-Hydroxypropionyl-CoA <=> Propenoyl-CoA + H2O (R03045, EC 4.2.1.17). Catalysed by enoyl-CoA hydratase: MLM_1142, MLM_1769, MLM_3127; 3-hydroxyacyl-CoA dehydrogenase / enoyl-CoA hydratase / 3-hydroxybutyryl-CoA epimerase: MLM_0939.
  Propanoyl-CoA <=> (S)-Methylmalonyl-CoA. ATP + Propanoyl-CoA + HCO3- <=> ADP + Orthophosphate + (S)-Methylmalonyl-CoA (R01859, EC 6.4.1.3). Catalysed by acetyl-CoA/propionyl-CoA/long-chain acyl-CoA carboxylase, biotin carboxylase, biotin carboxyl carrier protein: MLM_3415; acetyl-CoA/propionyl-CoA carboxylase carboxyl transferase subunit: MLM_1919; propionyl-CoA/long-chain acyl-CoA carboxylase carboxyl transferase subunit: MLM_3409; acyl-CoA carboxylase epsilon subunit: MLM_3410.
  2-Methylfumaryl-CoA <=> 3-Methylfumaryl-CoA (R09283, EC 5.4.1.3). Catalysed by 2-methylfumaryl-CoA isomerase: MLM_2882.
  (3S)-Citramalyl-CoA <=> Acetyl-CoA + Pyruvate (R00237, EC 4.1.3.25). Catalysed by (S)-citramalyl-CoA lyase: MLM_2702.
  2-Hydroxy-2,4-pentadienoate <=> 4-Hydroxy-2-oxopentanoate. 2-Hydroxy-2,4-pentadienoate + H2O <=> 4-Hydroxy-2-oxopentanoate (R02601, EC 4.2.1.80). Catalysed by 2-keto-4-pentenoate hydratase: MLM_0770.
  4-Hydroxy-2-oxopentanoate <=> Pyruvate + Acetaldehyde. Acetaldehyde + Pyruvate <=> 4-Hydroxy-2-oxopentanoate (R00750, EC 4.1.3.39). Catalysed by 4-hydroxy 2-oxovalerate aldolase: MLM_0772.
  Acetaldehyde <=> Acetyl-CoA. Acetaldehyde + CoA + NAD+ <=> Acetyl-CoA + NADH + H+ (R00228, EC 1.2.1.10). Catalysed by acetaldehyde dehydrogenase: MLM_0771.
  3-Oxo-OPC8-CoA <=> OPC6-CoA. OPC6-CoA + Acetyl-CoA <=> CoA + 3-Oxo-OPC8-CoA (R07891, EC 2.3.1.16). Catalysed by acetyl-CoA acyltransferase: MLM_0748, MLM_0759, MLM_1867, MLM_1421.
  3-Oxo-OPC6-CoA <=> OPC4-CoA. OPC4-CoA + Acetyl-CoA <=> CoA + 3-Oxo-OPC6-CoA (R07895, EC 2.3.1.16). Catalysed by acetyl-CoA acyltransferase: MLM_0748, MLM_0759, MLM_1867, MLM_1421.
  3-Oxo-OPC4-CoA <=> (+)-7-Isojasmonic acid CoA. (+)-7-Isojasmonic acid CoA + Acetyl-CoA <=> CoA + 3-Oxo-OPC4-CoA (R07899, EC 2.3.1.16). Catalysed by acetyl-CoA acyltransferase: MLM_0748, MLM_0759, MLM_1867, MLM_1421.
  2-Oxoglutarate <=> L-Glutamate. L-Glutamate + NADP+ + H2O <=> 2-Oxoglutarate + Ammonia + NADPH + H+ (R00248, EC 1.4.1.13). Catalysed by glutamate synthase (NADPH) large chain: MLM_0112; glutamate synthase (NADPH) small chain: MLM_0113.
  D-Erythrose 4-phosphate + Glycerone phosphate <=> Sedoheptulose 1,7-bisphosphate. Sedoheptulose 1,7-bisphosphate <=> Glycerone phosphate + D-Erythrose 4-phosphate (R01829, EC 4.1.2.13). Catalysed by fructose-bisphosphate aldolase, class I: MLM_0204.
  S-Adenosylmethioninamine <=> 5'-Methylthioadenosine. S-Adenosylmethioninamine + Putrescine <=> 5'-Methylthioadenosine + Spermidine (R01920, EC 2.5.1.16). Catalysed by spermidine synthase: MLM_1617.
  5'-Methylthioadenosine <=> S-Methyl-5-thio-D-ribose 1-phosphate. 5'-Methylthioadenosine + Orthophosphate <=> Adenine + S-Methyl-5-thio-D-ribose 1-phosphate (R01402, EC 2.4.2.28). Catalysed by purine-nucleoside/S-methyl-5'-thioadenosine phosphorylase / adenosine deaminase: MLM_2028.
  Cobalt-precorrin 6 <=> Cobalt-dihydro-precorrin 6. Cobalt-precorrin 6 + NADH + H+ <=> Cobalt-dihydro-precorrin 6 + NAD+ (R05812, EC 1.3.1.106). Catalysed by precorrin-6A/cobalt-precorrin-6A reductase: MLM_2170.

Name of this pathway: Metabolic pathways - Mycobacterium lepraemurium
KEGG pathway mlp01100
